A KEGG organism pathway
Organism: Magnetospirillum sp. ME-1 (Prokaryotes > Bacteria > Alphaproteobacteria > Magnetospirillum)
Genes are placed on KEGG's reference pathway by orthology. The organism may not use every step.

Reaction sequence 1:
1. Phosphatidate => CDP-diacylglycerol. CTP + Phosphatidate <=> Diphosphate + CDP-diacylglycerol (R01799, EC 2.7.7.41). Catalysed by phosphatidate cytidylyltransferase: WV31_07140.
2. CDP-diacylglycerol => Phosphatidylserine. CDP-diacylglycerol + L-Serine <=> CMP + Phosphatidylserine (R01800, EC 2.7.8.8). Catalysed by CDP-diacylglycerol---serine O-phosphatidyltransferase: WV31_03500.
3. Phosphatidylserine => Phosphatidylethanolamine. Phosphatidylserine <=> Phosphatidylethanolamine + CO2 (R02055, EC 4.1.1.65). Catalysed by phosphatidylserine decarboxylase: WV31_03495.

Further reactions:
* 1,2-Diacyl-sn-glycerol => Phosphatidate. ATP + 1,2-Diacyl-sn-glycerol <=> ADP + Phosphatidate (R02240, EC 2.7.1.107). Catalysed by diacylglycerol kinase (ATP): WV31_13665.
* sn-Glycero-3-phosphocholine => sn-Glycerol 3-phosphate + Choline. sn-Glycero-3-phosphocholine + H2O <=> Choline + sn-Glycerol 3-phosphate (R01030, EC 3.1.4.46). Catalysed by glycerophosphoryl diester phosphodiesterase: WV31_03185.
* sn-Glycerol 3-phosphate <=> Glycerone phosphate. sn-Glycerol 3-phosphate + NAD+ <=> Glycerone phosphate + NADH + H+ (R00842, EC 1.1.1.94). Catalysed by glycerol-3-phosphate dehydrogenase (NAD(P)+): WV31_14660.
* 1-Acyl-sn-glycerol 3-phosphate => Phosphatidate. Phosphatidate + CoA <=> 1-Acyl-sn-glycerol 3-phosphate + Acyl-CoA (R02241, EC 2.3.1.51). Catalysed by 1-acyl-sn-glycerol-3-phosphate acyltransferase: WV31_12050.
* sn-Glycerol 3-phosphate <=> Glycerone phosphate. sn-Glycerol 3-phosphate + NADP+ <=> Glycerone phosphate + NADPH + H+ (R00844, EC 1.1.1.94). Catalysed by glycerol-3-phosphate dehydrogenase (NAD(P)+): WV31_14660.
* sn-Glycerol 3-phosphate => 1-Acyl-sn-glycerol 3-phosphate. Acyl phosphate + sn-Glycerol 3-phosphate <=> 1-Acyl-sn-glycerol 3-phosphate + Orthophosphate (R12241, EC 2.3.1.275). Catalysed by acyl phosphate:glycerol-3-phosphate acyltransferase: WV31_17020.
* sn-Glycero-3-phosphoethanolamine => Ethanolamine + sn-Glycerol 3-phosphate. sn-Glycero-3-phosphoethanolamine + H2O <=> Ethanolamine + sn-Glycerol 3-phosphate (R01470, EC 3.1.4.46). Catalysed by glycerophosphoryl diester phosphodiesterase: WV31_03185.
* CDP-diacylglycerol => Phosphatidylglycerophosphate. CDP-diacylglycerol + sn-Glycerol 3-phosphate <=> CMP + Phosphatidylglycerophosphate (R01801, EC 2.7.8.5). Catalysed by CDP-diacylglycerol---glycerol-3-phosphate 3-phosphatidyltransferase: WV31_15825.
* Phosphatidylglycerophosphate => Phosphatidylglycerol. Phosphatidylglycerophosphate + H2O <=> Phosphatidylglycerol + Orthophosphate (R02029, EC 3.1.3.27). Catalysed by phosphatidylglycerophosphatase A: WV31_06725.

The pathway described above: Glycerophospholipid metabolism - Magnetospirillum sp. ME-1
KEGG pathway magn00564
Class: Metabolism > Lipid metabolism

Modules complete in this genome:
* Phosphatidylethanolamine (PE) biosynthesis, PA => PS => PE (M00093)
